A KEGG organism pathway
Organism: Acinetobacter sp. LF10 (Prokaryotes > Bacteria > other Gammaproteobacteria > Acinetobacter)
Genes are placed on KEGG's reference pathway by orthology. The organism may not use every step.
Only part of this genome's gene assignments is listed here.

Reaction sequence 1 (genes listed for only part of it)
(1) Palmitoyl-CoA => trans-Hexadec-2-enoyl-CoA. Reaction R01279.
(2) trans-Hexadec-2-enoyl-CoA <=> (S)-3-Hydroxyhexadecanoyl-CoA. (S)-3-Hydroxyhexadecanoyl-CoA <=> trans-Hexadec-2-enoyl-CoA + H2O (R04738, EC 4.2.1.17). Catalysed by 3-hydroxyacyl-CoA dehydrogenase / enoyl-CoA hydratase / 3-hydroxybutyryl-CoA epimerase / enoyl-CoA isomerase: fadB (ACN19N_14135).
(3) (S)-3-Hydroxyhexadecanoyl-CoA <=> 3-Oxopalmitoyl-CoA. (S)-3-Hydroxyhexadecanoyl-CoA + NAD+ <=> 3-Oxopalmitoyl-CoA + NADH + H+ (R04737, EC 1.1.1.35). Catalysed by 3-hydroxyacyl-CoA dehydrogenase / enoyl-CoA hydratase / 3-hydroxybutyryl-CoA epimerase / enoyl-CoA isomerase: fadB.
(4) 3-Oxopalmitoyl-CoA <=> Tetradecanoyl-CoA + Acetyl-CoA. Tetradecanoyl-CoA + Acetyl-CoA <=> CoA + 3-Oxopalmitoyl-CoA (R03991, EC 2.3.1.16). Catalysed by acetyl-CoA acyltransferase: fadA (ACN19N_14140).
(5) Tetradecanoyl-CoA => trans-Tetradec-2-enoyl-CoA. Reaction R03990.
(6) trans-Tetradec-2-enoyl-CoA <=> (S)-3-Hydroxytetradecanoyl-CoA. (S)-3-Hydroxytetradecanoyl-CoA <=> trans-Tetradec-2-enoyl-CoA + H2O (R04740, EC 4.2.1.17). Catalysed by 3-hydroxyacyl-CoA dehydrogenase / enoyl-CoA hydratase / 3-hydroxybutyryl-CoA epimerase / enoyl-CoA isomerase: fadB.
(7) (S)-3-Hydroxytetradecanoyl-CoA <=> 3-Oxotetradecanoyl-CoA. (S)-3-Hydroxytetradecanoyl-CoA + NAD+ <=> 3-Oxotetradecanoyl-CoA + NADH (R04739, EC 1.1.1.35). Catalysed by 3-hydroxyacyl-CoA dehydrogenase / enoyl-CoA hydratase / 3-hydroxybutyryl-CoA epimerase / enoyl-CoA isomerase: fadB.
(8) 3-Oxotetradecanoyl-CoA <=> Lauroyl-CoA + Acetyl-CoA. Lauroyl-CoA + Acetyl-CoA <=> CoA + 3-Oxotetradecanoyl-CoA (R03858, EC 2.3.1.16). Catalysed by acetyl-CoA acyltransferase: fadA.
(9) Lauroyl-CoA => 2-trans-Dodecenoyl-CoA. Reaction R03857.
(10) 2-trans-Dodecenoyl-CoA <=> (S)-3-Hydroxydodecanoyl-CoA. (S)-3-Hydroxydodecanoyl-CoA <=> 2-trans-Dodecenoyl-CoA + H2O (R04170, EC 4.2.1.17). Catalysed by 3-hydroxyacyl-CoA dehydrogenase / enoyl-CoA hydratase / 3-hydroxybutyryl-CoA epimerase / enoyl-CoA isomerase: fadB.
(11) (S)-3-Hydroxydodecanoyl-CoA <=> 3-Oxododecanoyl-CoA. (S)-3-Hydroxydodecanoyl-CoA + NAD+ <=> 3-Oxododecanoyl-CoA + NADH + H+ (R04741, EC 1.1.1.35). Catalysed by 3-hydroxyacyl-CoA dehydrogenase / enoyl-CoA hydratase / 3-hydroxybutyryl-CoA epimerase / enoyl-CoA isomerase: fadB.
(12) 3-Oxododecanoyl-CoA <=> Decanoyl-CoA + Acetyl-CoA. Decanoyl-CoA + Acetyl-CoA <=> CoA + 3-Oxododecanoyl-CoA (R04742, EC 2.3.1.16). Catalysed by acetyl-CoA acyltransferase: fadA.
(13) Decanoyl-CoA => trans-Dec-2-enoyl-CoA. Reaction R04754.
(14) trans-Dec-2-enoyl-CoA <=> (S)-Hydroxydecanoyl-CoA. (S)-Hydroxydecanoyl-CoA <=> trans-Dec-2-enoyl-CoA + H2O (R04744, EC 4.2.1.17). Catalysed by 3-hydroxyacyl-CoA dehydrogenase / enoyl-CoA hydratase / 3-hydroxybutyryl-CoA epimerase / enoyl-CoA isomerase: fadB.
(15) (S)-Hydroxydecanoyl-CoA <=> 3-Oxodecanoyl-CoA. Reaction R04743.
(16) 3-Oxodecanoyl-CoA <=> Octanoyl-CoA + Acetyl-CoA. Octanoyl-CoA + Acetyl-CoA <=> CoA + 3-Oxodecanoyl-CoA (R03778, EC 2.3.1.16). Catalysed by acetyl-CoA acyltransferase: fadA.
(17) Octanoyl-CoA => trans-Oct-2-enoyl-CoA. Reaction R03777.
(18) trans-Oct-2-enoyl-CoA <=> (S)-3-Hydroxyoctanoyl-CoA. (S)-3-Hydroxyoctanoyl-CoA <=> trans-Oct-2-enoyl-CoA + H2O (R04746, EC 4.2.1.17). Catalysed by 3-hydroxyacyl-CoA dehydrogenase / enoyl-CoA hydratase / 3-hydroxybutyryl-CoA epimerase / enoyl-CoA isomerase: fadB.
(19) (S)-3-Hydroxyoctanoyl-CoA <=> 3-Oxooctanoyl-CoA. (S)-3-Hydroxyoctanoyl-CoA + NAD+ <=> 3-Oxooctanoyl-CoA + NADH + H+ (R04745, EC 1.1.1.35). Catalysed by 3-hydroxyacyl-CoA dehydrogenase / enoyl-CoA hydratase / 3-hydroxybutyryl-CoA epimerase / enoyl-CoA isomerase: fadB.
(20) 3-Oxooctanoyl-CoA <=> Hexanoyl-CoA + Acetyl-CoA. Hexanoyl-CoA + Acetyl-CoA <=> CoA + 3-Oxooctanoyl-CoA (R04747, EC 2.3.1.16). Catalysed by acetyl-CoA acyltransferase: fadA.
(21) Hexanoyl-CoA => trans-Hex-2-enoyl-CoA. Reaction R04751.
(22) trans-Hex-2-enoyl-CoA <=> (S)-Hydroxyhexanoyl-CoA. (S)-Hydroxyhexanoyl-CoA <=> trans-Hex-2-enoyl-CoA + H2O (R04749, EC 4.2.1.17). Catalysed by 3-hydroxyacyl-CoA dehydrogenase / enoyl-CoA hydratase / 3-hydroxybutyryl-CoA epimerase / enoyl-CoA isomerase: fadB.
(23) (S)-Hydroxyhexanoyl-CoA <=> 3-Oxohexanoyl-CoA. (S)-Hydroxyhexanoyl-CoA + NAD+ <=> 3-Oxohexanoyl-CoA + NADH + H+ (R04748, EC 1.1.1.35). Catalysed by 3-hydroxyacyl-CoA dehydrogenase / enoyl-CoA hydratase / 3-hydroxybutyryl-CoA epimerase / enoyl-CoA isomerase: fadB.
(24) 3-Oxohexanoyl-CoA <=> Butanoyl-CoA + Acetyl-CoA. Acetyl-CoA + Butanoyl-CoA <=> CoA + 3-Oxohexanoyl-CoA (R01177, EC 2.3.1.16). Catalysed by acetyl-CoA acyltransferase: fadA.
(25) Butanoyl-CoA <=> Crotonoyl-CoA. Reaction R01175.
(26) Crotonoyl-CoA <=> (S)-3-Hydroxybutanoyl-CoA. (S)-3-Hydroxybutanoyl-CoA <=> Crotonoyl-CoA + H2O (R03026, EC 4.2.1.17). Catalysed by 3-hydroxyacyl-CoA dehydrogenase / enoyl-CoA hydratase / 3-hydroxybutyryl-CoA epimerase / enoyl-CoA isomerase: fadB.
(27) (S)-3-Hydroxybutanoyl-CoA <=> Acetoacetyl-CoA. (S)-3-Hydroxybutanoyl-CoA + NAD+ <=> Acetoacetyl-CoA + NADH + H+ (R01975, EC 1.1.1.35). Catalysed by 3-hydroxyacyl-CoA dehydrogenase / enoyl-CoA hydratase / 3-hydroxybutyryl-CoA epimerase / enoyl-CoA isomerase: fadB.
(28) Acetoacetyl-CoA <=> Acetyl-CoA. 2 Acetyl-CoA <=> CoA + Acetoacetyl-CoA (R00238, EC 2.3.1.16). Catalysed by acetyl-CoA acyltransferase: fadA.

Further reactions
* Acetyl-[acyl-carrier protein] + Malonyl-[acyl-carrier protein] => Acetoacetyl-[acp]. Acetyl-[acyl-carrier protein] + Malonyl-[acyl-carrier protein] <=> Acetoacetyl-[acp] + CO2 + Acyl-carrier protein (R04355, EC 2.3.1.41). Catalysed by 3-oxoacyl-[acyl-carrier-protein] synthase I: ACN19N_03810.
* Butyryl-[acp] + Malonyl-[acyl-carrier protein] => 3-Oxohexanoyl-[acp]. Butyryl-[acp] + Malonyl-[acyl-carrier protein] <=> 3-Oxohexanoyl-[acp] + CO2 + Acyl-carrier protein (R04952, EC 2.3.1.41). Catalysed by 3-oxoacyl-[acyl-carrier-protein] synthase I: ACN19N_03810.
* Hexanoyl-[acp] + Malonyl-[acyl-carrier protein] => 3-Oxooctanoyl-[acp]. Hexanoyl-[acp] + Malonyl-[acyl-carrier protein] <=> 3-Oxooctanoyl-[acp] + CO2 + Acyl-carrier protein (R04957, EC 2.3.1.41). Catalysed by 3-oxoacyl-[acyl-carrier-protein] synthase I: ACN19N_03810.
* Octanoyl-[acp] + Malonyl-[acyl-carrier protein] => 3-Oxodecanoyl-[acp]. Octanoyl-[acp] + Malonyl-[acyl-carrier protein] <=> 3-Oxodecanoyl-[acp] + CO2 + Acyl-carrier protein (R04960, EC 2.3.1.41). Catalysed by 3-oxoacyl-[acyl-carrier-protein] synthase I: ACN19N_03810.
* Decanoyl-[acp] + Malonyl-[acyl-carrier protein] => 3-Oxododecanoyl-[acp]. Decanoyl-[acp] + Malonyl-[acyl-carrier protein] <=> 3-Oxododecanoyl-[acp] + CO2 + Acyl-carrier protein (R04963, EC 2.3.1.41). Catalysed by 3-oxoacyl-[acyl-carrier-protein] synthase I: ACN19N_03810.
* Dodecanoyl-[acyl-carrier protein] + Malonyl-[acyl-carrier protein] => 3-Oxotetradecanoyl-[acp]. Dodecanoyl-[acyl-carrier protein] + Malonyl-[acyl-carrier protein] <=> 3-Oxotetradecanoyl-[acp] + CO2 + Acyl-carrier protein (R04726, EC 2.3.1.41). Catalysed by 3-oxoacyl-[acyl-carrier-protein] synthase I: ACN19N_03810.
* Tetradecanoyl-[acp] + Malonyl-[acyl-carrier protein] => 3-Oxohexadecanoyl-[acp]. Tetradecanoyl-[acp] + Malonyl-[acyl-carrier protein] <=> 3-Oxohexadecanoyl-[acp] + CO2 + Acyl-carrier protein (R04968, EC 2.3.1.41). Catalysed by 3-oxoacyl-[acyl-carrier-protein] synthase I: ACN19N_03810.
* Acetyl-CoA => Malonyl-CoA. ATP + Acetyl-CoA + HCO3- <=> ADP + Orthophosphate + Malonyl-CoA (R00742, EC 6.4.1.2). Catalysed by acetyl-CoA carboxylase, biotin carboxylase subunit: accC (ACN19N_08670); acetyl-CoA carboxylase carboxyl transferase subunit beta: accD (ACN19N_12380); acetyl-CoA carboxylase biotin carboxyl carrier protein: accB (ACN19N_08665).
* Hexadecanoyl-[acp] => 3-Oxostearoyl-[acp]. Hexadecanoyl-[acp] + Malonyl-[acyl-carrier protein] <=> 3-Oxostearoyl-[acp] + Acyl-carrier protein + CO2 (R07762, EC 2.3.1.41). Catalysed by 3-oxoacyl-[acyl-carrier-protein] synthase I: ACN19N_03810.

The pathway described above: Fatty acid metabolism - Acinetobacter sp. LF10
KEGG pathway aclf01212
Class: Pathway map

Modules complete in this genome
* beta-Oxidation (M00087)
